MetaCyc:3-(4-hydroxyphenyl)pyruvate biosynthesis in an organism or community that the file does not name
Subsystem of Model Exported from COBRA Toolbox (emilpaulitz/PCM), a genome-scale metabolic model of an organism or community that the file does not name. It holds 10 reactions and 5 genes.

reaction | equation | compartment | EC | gene rule | PMID
L-tyrosine:2-oxoglutarate aminotransferase | alpha-Ketoglutarate, 2-Oxoglutarate + H+, proton + L-Tyrosine + 0.00417876 prot_P0DI07 -> Glutamate + 3-(4-Hydroxyphenyl)pyruvate | chloroplast | 2.6.1.1, 2.6.1.9 | At1g71920 | -
L-tyrosine:2-oxoglutarate aminotransferase (reversible) | Glutamate + 3-(4-Hydroxyphenyl)pyruvate + 0.0225682 prot_P0DI07 -> alpha-Ketoglutarate, 2-Oxoglutarate + H+, proton + L-Tyrosine | chloroplast | 2.6.1.1, 2.6.1.9 | At1g71920 | -
L-tyrosine:2-oxoglutarate aminotransferase | alpha-Ketoglutarate, 2-Oxoglutarate + H+, proton + L-Tyrosine + 0.00456989 prot_Q9SIE1 -> Glutamate + 3-(4-Hydroxyphenyl)pyruvate | chloroplast | 2.6.1.1, 2.6.1.9 | At2g22250 | -
L-tyrosine:2-oxoglutarate aminotransferase (reversible) | Glutamate + 3-(4-Hydroxyphenyl)pyruvate + 0.0246806 prot_Q9SIE1 -> alpha-Ketoglutarate, 2-Oxoglutarate + H+, proton + L-Tyrosine | chloroplast | 2.6.1.1, 2.6.1.9 | At2g22250 | -
L-tyrosine:2-oxoglutarate aminotransferase | alpha-Ketoglutarate, 2-Oxoglutarate + H+, proton + L-Tyrosine + 0.00446514 prot_P46248 -> Glutamate + 3-(4-Hydroxyphenyl)pyruvate | chloroplast | 2.6.1.1, 2.6.1.9 | At4g31990 | -
L-tyrosine:2-oxoglutarate aminotransferase (reversible) | Glutamate + 3-(4-Hydroxyphenyl)pyruvate + 0.0241149 prot_P46248 -> alpha-Ketoglutarate, 2-Oxoglutarate + H+, proton + L-Tyrosine | chloroplast | 2.6.1.1, 2.6.1.9 | At4g31990 | -
L-tyrosine:2-oxoglutarate aminotransferase | alpha-Ketoglutarate, 2-Oxoglutarate + H+, proton + L-Tyrosine + 0.00417876 prot_B9DHD3 -> Glutamate + 3-(4-Hydroxyphenyl)pyruvate | chloroplast | 2.6.1.1, 2.6.1.9 | At5g10330 | -
L-tyrosine:2-oxoglutarate aminotransferase (reversible) | Glutamate + 3-(4-Hydroxyphenyl)pyruvate + 0.0225682 prot_B9DHD3 -> alpha-Ketoglutarate, 2-Oxoglutarate + H+, proton + L-Tyrosine | chloroplast | 2.6.1.1, 2.6.1.9 | At5g10330 | -
L-tyrosine:2-oxoglutarate aminotransferase | alpha-Ketoglutarate, 2-Oxoglutarate + H+, proton + L-Tyrosine + 0.00438656 prot_P46644 -> Glutamate + 3-(4-Hydroxyphenyl)pyruvate | chloroplast | 2.6.1.1, 2.6.1.9 | At5g11520 | -
L-tyrosine:2-oxoglutarate aminotransferase (reversible) | Glutamate + 3-(4-Hydroxyphenyl)pyruvate + 0.0236905 prot_P46644 -> alpha-Ketoglutarate, 2-Oxoglutarate + H+, proton + L-Tyrosine | chloroplast | 2.6.1.1, 2.6.1.9 | At5g11520 | -